Path2Models BMID000000141093: Ether lipid metabolism
Organism: Amycolatopsis mediterranei (strain U-32)
3 reactions and 4 genes.
The model assigns no subsystems; reactions are grouped by the KEGG pathway of their KEGG reaction, so a group may be only a fragment of its pathway. Arrows are two-way because the pipeline did not curate directions.

reaction | equation | compartment | EC | gene rule | PMID
MNXR59623_i: 1-Acyl-glycerone-3-phosphate:long-chain-alcohol O-3-phospho-2-oxopropanyltransferase | 1-acylglycerone 3-phosphate + fatty alcohol <=> Long-chain acid anion + O-alkylglycerone phosphate | intracellular | 2.5.1.26 | AMED_8417 | -
MNXR17265_i: Plasmenylethanolamine ethanolamine phosphohydrolase | H(+) + phosphoethanolamine + 1-O-(alk-1-enyl)-2-O-acylglycerol <=> 1-(alk-1-enyl)-2-acyl-sn-glycero-3-phosphoethanolamine + H2O | intracellular | 3.1.4.3 | AMED_3228 or AMED_7590 or AMED_8964 | -
MNXR17268_i: R07384 | H(+) + 1-(alk-1-enyl)-2-acyl-sn-glycero-3-phosphoethanolamine + CMP <=> 1-O-(alk-1-enyl)-2-O-acylglycerol + CDP-ethanolamine(1-) | intracellular | 2.7.8.1 | AMED_3228 or AMED_7590 or AMED_8964 | -

Genes: AMED_8417, AMED_3228, AMED_7590, AMED_8964